One subsystem of EMBL GEMs Holdemanella biformis DSM 3989, a genome-scale metabolic model of Holdemanella biformis DSM 3989: 6 reactions and 2 genes.
The model file names no subsystems; reactions are grouped by the subsystem or pathway that their identifiers have in BiGG, VMH, KEGG or MetaCyc, so a group may be only a fragment of its pathway.

1. Dehydroshikimate dehydratase, EC 4.2.1.118
   3-Dehydroshikimate → H2O + 3,4-Dihydroxybenzoate  (cytosol)

2. Protocatechuate 3 4 dioxygenase, EC 1.13.11.3
   O2 + 3,4-Dihydroxybenzoate → 2 H+ + Cis,cis-Butadiene-1,2,4-tricarboxylate  (cytosol)

3. MUCCY kt, EC 5.5.1.2
   H+ + Cis,cis-Butadiene-1,2,4-tricarboxylate → 4-Carboxymuconolactone  (cytosol)

4. 4CMLCL kt, EC 4.1.1.44
   H+ + 4-Carboxymuconolactone → CO2 + 5-Oxo-4,5-dihydrofuran-2-acetate  (cytosol)
   Genes: EUBIFOR_RS06905

5. 3-oxoadipate enol-lactone hydrolase, EC 3.1.1.24
   H2O + 5-Oxo-4,5-dihydrofuran-2-acetate → H+ + 3-Oxoadipate  (cytosol)
   Genes: pepI

6. 3-oxoadipate CoA-transferase, EC 2.8.3.6
   Succinyl-CoA + 3-Oxoadipate → 3-Oxoadipyl-CoA + Succinate  (cytosol)

Genes: EUBIFOR_RS06905, pepI

Subsystem: Aromatic Compounds Degradation, B Ketoadipate pathway